One subsystem of I49 (AGStecher/OMM12-Resource), a genome-scale metabolic model of Limosilactobacillus reuteri: 14 reactions and 2 genes.

- H2O + Lactose-6-phosphate => Phosphate + LACT in the cytosol. glycosyl hydrolase family 35 protein (EC 3.2.1.23), encoded by QQR15317_1 and QQR15318_1.
- H2O + LACT => D-Glucose + Galactose in the cytosol. Lactose galactohydrolase (EC 3.2.1.108), encoded by QQR15317_1 and QQR15318_1.
- H2O + LACT => Galactose + ALPHA-D-GLUCOSE in the cytosol. Lactose galactohydrolase (EC 3.2.1.108), encoded by QQR15317_1 and QQR15318_1.
- H2O + LacCer => beta D-Galactose + Glucocerebroside in the cytosol. beta-D-Galactosyl-1,4-beta-D-glucosylceramide galactohydrolase (EC 3.2.1.23), encoded by QQR15317_1 and QQR15318_1.
- H2O + 3-Ketolactose => beta-D-Glucose + 3-Keto-beta-D-galactose in the cytosol. 3-Ketolactose galactohydrolase (EC 3.2.1.23), encoded by QQR15317_1 and QQR15318_1.
- H2O + GA1 => Galactose + GA2 in the cytosol. Gal-beta1->3GalNAc-beta1->4Gal-beta1->4Glc-beta1->1'Cer galactohydrolase (EC 3.2.1.23), encoded by QQR15317_1 and QQR15318_1.
- H2O + GM1 <=> Galactose + GM2 in the cytosol. glycosyl hydrolase family 35 protein (EC 3.2.1.23), encoded by QQR15317_1 and QQR15318_1.
- H2O + LacCer => Galactose + Glucocerebroside in the cytosol. beta-D-Galactosyl-1,4-beta-D-glucosylceramide galactohydrolase (EC 3.2.1.23), encoded by QQR15317_1 and QQR15318_1.
- H2O + GM1 => Galactose + GM2 in the cytosol. D-Galactosyl-N-acetyl-D-galactosaminyl-(N-acetylneuraminyl)-D- galactosyl-D-glucosylceramide galactohydrolase (EC 3.2.1.23), encoded by QQR15317_1 and QQR15318_1.
- H2O + LacCer => Glucocerebroside + alpha-D-Galactose in the cytosol. R06099 (EC 3.2.1.23), encoded by QQR15317_1 and QQR15318_1.
- H2O + GM1 => beta D-Galactose + GM2 in the cytosol. D-Galactosyl-N-acetyl-D-galactosaminyl-(N-acetylneuraminyl)-D- galactosyl-D-glucosylceramide galactohydrolase (EC 3.2.1.23), encoded by QQR15317_1 and QQR15318_1.
- H2O + GM1 => GM2 + alpha-D-Galactose in the cytosol. D-Galactosyl-N-acetyl-D-galactosaminyl-(N-acetylneuraminyl)-D- galactosyl-D-glucosylceramide galactohydrolase (EC 3.2.1.23), encoded by QQR15317_1 and QQR15318_1.
- H2O + GA1 => beta D-Galactose + GA2 in the cytosol. Gal-beta1->3GalNAc-beta1->4Gal-beta1->4Glc-beta1->1'Cer galactohydrolase (EC 3.2.1.23), encoded by QQR15317_1 and QQR15318_1.
- H2O + GA1 => GA2 + alpha-D-Galactose in the cytosol. Gal-beta1->3GalNAc-beta1->4Gal-beta1->4Glc-beta1->1'Cer galactohydrolase (EC 3.2.1.23), encoded by QQR15317_1 and QQR15318_1.

Genes: QQR15317_1, QQR15318_1

Subsystem: xyloglucan degradation II (exoglucanase)